Fatty acid metabolism - Borreliella lanei
KEGG pathway blan01212
Organism: Borreliella lanei (Prokaryotes > Bacteria > Spirochaetota > Borreliella)
Genes are placed on KEGG's reference pathway by orthology. The organism may not use every step.
Class: Pathway map

Reactions:
- 3-Oxohexanoyl-CoA <=> Butanoyl-CoA + Acetyl-CoA. Acetyl-CoA + Butanoyl-CoA <=> CoA + 3-Oxohexanoyl-CoA (R01177, EC 2.3.1.9). Catalysed by acetyl-CoA C-acetyltransferase: QIA23_01060.
- Acetoacetyl-CoA <=> Acetyl-CoA. 2 Acetyl-CoA <=> CoA + Acetoacetyl-CoA (R00238, EC 2.3.1.9). Catalysed by acetyl-CoA C-acetyltransferase: QIA23_01060.
- Hexadecanoic acid => Palmitoyl-CoA. ATP + Hexadecanoic acid + CoA <=> AMP + Palmitoyl-CoA + Diphosphate (R01280, EC 6.2.1.3). Catalysed by long-chain-fatty-acid---CoA ligase: QIA23_01200, QIA23_03485.

Modules complete in this genome:
- beta-Oxidation, acyl-CoA synthesis (M00086)
